One subsystem of MegaModel for ASV00325;seqs=72251;samples=398 from 1 members (ModelSEED/MicrobiomeNotebooks), a genome-scale metabolic model of an organism or community that the file does not name: 27 reactions and 10 genes.
The model file names no subsystems; reactions are grouped by the subsystem or pathway that their identifiers have in BiGG, VMH, KEGG or MetaCyc, so a group may be only a fragment of its pathway.

1. Endotoxin Synthesis (lauroyl transferase), EC 2.3.1.-
   Dodecanoyl-ACP (n-C12:0ACP) + KDO(2)-lipid IV(A) -> KDO(2)-lipid IV(A) with laurate + acyl carrier protein  (cytosol)
   Genes: ADH74_RS08120

2. UDP-N-acetylglucosamine acyltransferase, EC 2.3.1.129
   (R)-3-Hydroxytetradecanoyl-[acyl-carrier protein] + UDP-N-acetyl-alpha-D-glucosamine(2-) <-> UDP-3-O-(3-hydroxytetradecanoyl)-N-acetylglucosamine + acyl carrier protein  (cytosol)
   Genes: ADH74_RS05825 or ADH74_RS13730

3. UDP-3-O-acetylglucosamine deacetylase, EC 3.5.1.108
   H2O + UDP-3-O-(3-hydroxytetradecanoyl)-N-acetylglucosamine -> Acetate + UDP-3-O-(3-hydroxytetradecanoyl)-D-glucosamine  (cytosol)

4. UDP-3-O-(3-hydroxymyristoyl)glucosamine acyltransferase, EC 2.3.1.191
   UDP-3-O-(3-hydroxytetradecanoyl)-D-glucosamine + (R)-3-Hydroxytetradecanoyl-[acyl-carrier protein] -> acyl carrier protein + H+ + UDP-2,3-bis(3-hydroxytetradecanoyl)glucosamine  (cytosol)
   Genes: ADH74_RS05815

5. Lipid A disaccaride synthase, EC 2.4.1.182
   2,3-Bis(3-hydroxytetradecanoyl)-beta-D-glucosaminyl 1-phosphate + UDP-2,3-bis(3-hydroxytetradecanoyl)glucosamine -> Lipid A Disaccharide + H+ + UDP  (cytosol)
   Genes: ADH74_RS06455

6. Tetraacyldisaccharide 4kinase, EC 2.7.1.130
   ATP + Lipid A Disaccharide -> ADP + H+ + 2,3,23-Tetrakis(beta-hydroxymyristoyl)-D-glucosaminyl-1,6-beta-D-glucosamine 1,4-bisphosphate  (cytosol)
   Genes: ADH74_RS14500

7. 3-deoxy-D-manno-octulosonic acid transferase, EC 2.4.99.12
   2,3,23-Tetrakis(beta-hydroxymyristoyl)-D-glucosaminyl-1,6-beta-D-glucosamine 1,4-bisphosphate + CMP-3-deoxy-D-manno-octulosonate -> CMP + H+ + KDO-lipid IV(A)  (cytosol)
   Genes: ADH74_RS02940

8. UDP-sugar hydrolase, EC 3.6.1.45
   H2O + UDP-2,3-bis(3-hydroxytetradecanoyl)glucosamine -> 2 H+ + 2,3-Bis(3-hydroxytetradecanoyl)-beta-D-glucosaminyl 1-phosphate + UMP  (cytosol)
   Genes: ADH74_RS12590

9. Endotoxin Synthesis (myristoyl transferase), EC 2.3.1.-
   KDO(2)-lipid IV(A) with laurate + Myristoyl-ACP (n-C14:0ACP) -> KDO(2)-lipid (A) + acyl carrier protein  (cytosol)

10. heptosyltransferase I (LPS core synthesis), EC 2.4.1.-
   ADP-L-glycero-D-manno-heptose + KDO(2)-lipid (A) -> heptosyl-kdo2-lipidA + ADP + H+  (cytosol)

11. heptosyltransferase II (LPS core synthesis), EC 2.4.1.-
   ADP-L-glycero-D-manno-heptose + heptosyl-kdo2-lipidA -> ADP + H+ + heptosyl-heptosyl-kdo2-lipidA  (cytosol)

12. LPS heptose kinase I (LPS core synthesis), EC 2.7.1.166
   heptosyl-heptosyl-kdo2-lipidA + ATP -> phospho-heptosyl-heptosyl-kdo2-lipidA + ADP + H+  (cytosol)

13. heptosyltransferase III (LPS core synthesis), EC 2.4.1.-
   ADP-L-glycero-D-manno-heptose + phospho-heptosyl-heptosyl-kdo2-lipidA -> ADP + H+ + heptosyl-phospho-heptosyl-heptosyl-kdo2-lipidA  (cytosol)

14. LPS heptose kinase II (LPS core synthesis), EC 2.7.1.167
   heptosyl-phospho-heptosyl-heptosyl-kdo2-lipidA + ATP -> phospho-heptosyl-phospho-heptosyl-heptosyl-kdo2-lipidA + ADP + H+  (cytosol)

15. 3-deoxy-D-manno-octulosonic acid transferase III (LPS core biosynthesis), EC 2.4.99.12
   CMP-3-deoxy-D-manno-octulosonate + phospho-heptosyl-phospho-heptosyl-heptosyl-kdo2-lipidA -> kdo-phospho-heptosyl-phospho-heptosyl-heptosyl-kdo2-lipidA + CMP + H+  (cytosol)

16. rhamnosyltransferase I (LPS core biosynthesis), EC 2.4.1.-
   dTDP-L-rhamnose + kdo-phospho-heptosyl-phospho-heptosyl-heptosyl-kdo2-lipidA -> dTDP + H+ + inner core oligosaccharide lipid A (E coli)  (cytosol)

17. glucosyltransferase I (LPS core synthesis), EC 2.4.1.-
   inner core oligosaccharide lipid A (E coli) + UDPglucose -> glucosyl-inner core oligosaccharide lipid A + H+ + UDP  (cytosol)

18. galactosyltransferase I (LPS core synthesis), EC 2.4.1.-
   glucosyl-inner core oligosaccharide lipid A + UDPglucose -> galactosyl-glucosyl-inner core oligosaccharide lipid A + H+ + UDP  (cytosol)

19. glucosyltransferase II (LPS core synthesis), EC 2.4.1.-
   galactosyl-glucosyl-inner core oligosaccharide lipid A + UDPglucose -> glucosyl-galactosyl-glucosyl-inner core oligosaccharide lipid A + H+ + UDP  (cytosol)

20. glucosyltransferase III (LPS core synthesis), EC 2.4.1.-
   glucosyl-galactosyl-glucosyl-inner core oligosaccharide lipid A + UDPglucose -> glucosyl-glucosyl-galactosyl-glucosyl-inner core oligosaccharide lipid A + H+ + UDP  (cytosol)

21. heptosyltransferase IV (LPS core synthesis), EC 2.4.1.56
   ADP-L-glycero-D-manno-heptose + glucosyl-glucosyl-galactosyl-glucosyl-inner core oligosaccharide lipid A -> core oligosaccharide lipid A + ADP + H+  (cytosol)

22. D-glycero-D-manno-heptose 7-phosphate kinase, EC 2.7.1.167, 2.7.7.70
   D-Glycero-D-manno-heptose 7-phosphate + ATP -> D-Glycero-D-manno-heptose 1,7-bisphosphate + ADP + H+  (cytosol)

23. D-glycero-D-manno-heptose 1,7-bisphosphate phosphatase, EC 3.1.3.82, 3.1.3.83
   D-Glycero-D-manno-heptose 1,7-bisphosphate + H2O -> D-Glycero-D-manno-heptose 1-phosphate + phosphate  (cytosol)

24. D-glycero-D-manno-hepose 1-phosphate adenyltransferase, EC 2.7.1.167, 2.7.7.70
   D-Glycero-D-manno-heptose 1-phosphate + ATP + H+ -> ADP-D-glycero-D-manno-heptose + Diphosphate  (cytosol)

25. ADP-D-glycero-D-manno-heptose epimerase, EC 5.1.3.20
   ADP-D-glycero-D-manno-heptose -> ADP-L-glycero-D-manno-heptose  (cytosol)

26. 3-deoxy-manno-octulosonate-8-phosphatase, EC 3.1.3.45
   3-Deoxy-D-manno-octulosonate 8-phosphate + H2O -> 3-Deoxy-D-manno-2-octulosonate + phosphate  (cytosol)
   Genes: ADH74_RS06635

27. 3-deoxy-manno-octulosonate cytidylyltransferase, EC 2.7.7.38
   3-Deoxy-D-manno-2-octulosonate + CTP -> CMP-3-deoxy-D-manno-octulosonate + Diphosphate  (cytosol)
   Genes: ADH74_RS16595

Subsystem: Lipopolysaccharide Biosynthesis / Recycling